One subsystem of Generated by homology with MetaCyc database (JunGeng/Microbiota-D3), a genome-scale metabolic model of Eshraghiella crossota DSM 2876: 3 reactions and 3 genes.

reaction | equation | compartment | EC | gene rule | PMID
dUTP diphosphatase;dUTP pyrophosphohydrolase;deoxyuridine 5'-triphosphate nucleotidohydrolase;deoxyuridine triphosphatase | dUTP + H2O -> dUMP + diphosphate + H+ | system | 3.6.1.23, 3.6.1.9 | dut [WP_005601146.1] | -
dTMP synthase;thymidylate synthase;5,10-methylenetetrahydrofolate:dUMP C-methyltransferase | dUMP + (-)CH2H4folate -> DIHYDROFOLATE-GLU-N + dTMP | system | 2.1.1.45 | thyA [WP_021960160.1] | -
dTDP kinase | ATP + dTDP -> ADP + dTTP | system | 2.7.4.6 | NQ527_RS10730 [WP_040331945.1] | -

Genes: dut, NQ527_RS10730, thyA

Subsystem: pyrimidine deoxyribonucleotides de novo biosynthesis II